# Biosynthesis of secondary metabolites - Buchnera aphidicola W106 (Myzus persicae) (part 2 of 2)
KEGG pathway bapw01110
Organism: Buchnera aphidicola W106 (Myzus persicae) (Prokaryotes > Bacteria > Enterobacteria > Buchnera)
The steps and any description are KEGG's general ones. This genome's genes are matched to them by orthology.

[Tryptophan biosynthesis, chorismate => tryptophan (module M00023, partly present)]
5) Indoleglycerol phosphate <=> L-Tryptophan. L-Serine + Indoleglycerol phosphate <=> L-Tryptophan + D-Glyceraldehyde 3-phosphate + H2O (R02722, EC 4.2.1.20). Catalysed by tryptophan synthase alpha chain: trpa (BUMPW106_CDS00320); tryptophan synthase beta chain: trpb (BUMPW106_CDS00319).

[Ornithine-ammonia cycle (module M00978, partly present)]
1) Ammonia <=> L-Glutamine. Reaction R00253. No gene is listed for this step.
2) L-Glutamine <=> Carbamoyl phosphate. 2 ATP + L-Glutamine + HCO3- + H2O <=> 2 ADP + Orthophosphate + L-Glutamate + Carbamoyl phosphate (R00575, EC 6.3.5.5). Catalysed by carbamoyl-phosphate synthase large subunit: carb (BUMPW106_CDS00451); carbamoyl-phosphate synthase small subunit: cara (BUMPW106_CDS00450).
3) Carbamoyl phosphate <=> L-Citrulline. Carbamoyl phosphate + L-Ornithine <=> Orthophosphate + L-Citrulline (R01398, EC 2.1.3.3). Catalysed by ornithine carbamoyltransferase: argf (BUMPW106_CDS00228).
4) L-Citrulline <=> N-(L-Arginino)succinate. ATP + L-Citrulline + L-Aspartate <=> AMP + Diphosphate + N-(L-Arginino)succinate (R01954, EC 6.3.4.5). Catalysed by argininosuccinate synthase: argg (BUMPW106_CDS00540).
5) N-(L-Arginino)succinate <=> L-Arginine. N-(L-Arginino)succinate <=> Fumarate + L-Arginine (R01086, EC 4.3.2.1). Catalysed by argininosuccinate lyase: argh (BUMPW106_CDS00539).
6) L-Arginine <=> CO2 + Ammonia. Reaction R13308. No gene is listed for this step.

[C10-C20 isoprenoid biosynthesis, bacteria (module M00364, partly present)]
1) Dimethylallyl diphosphate + Isopentenyl diphosphate <=> Geranyl diphosphate. Dimethylallyl diphosphate + Isopentenyl diphosphate <=> Diphosphate + Geranyl diphosphate (R01658, EC 2.5.1.1). Catalysed by farnesyl diphosphate synthase: ispa (BUMPW106_CDS00135).
2) Geranyl diphosphate + Isopentenyl diphosphate <=> trans,trans-Farnesyl diphosphate. Geranyl diphosphate + Isopentenyl diphosphate <=> Diphosphate + trans,trans-Farnesyl diphosphate (R02003, EC 2.5.1.10). Catalysed by farnesyl diphosphate synthase: ispa.
3) trans,trans-Farnesyl diphosphate + Isopentenyl diphosphate <=> Geranylgeranyl diphosphate. Reaction R02061. No gene is listed for this step.

[Further reactions]
- L-Glutamate <=> L-Glutamyl-tRNA(Glu). tRNA(Glu) + L-Glutamate + ATP <=> L-Glutamyl-tRNA(Glu) + Diphosphate + AMP (R05578, EC 6.1.1.17). Catalysed by glutamyl-tRNA synthetase: gltx (BUMPW106_CDS00522).
- Glycine <=> L-Serine. 5,10-Methylenetetrahydrofolate + Glycine + H2O <=> Tetrahydrofolate + L-Serine (R00945, EC 2.1.2.1). Catalysed by glycine hydroxymethyltransferase: glya (BUMPW106_CDS00308).
- Glycine <=> Ammonia. Glycine + Tetrahydrofolate + NAD+ <=> 5,10-Methylenetetrahydrofolate + Ammonia + CO2 + NADH + H+ (R01221, EC 1.4.1.27). Catalysed by dihydrolipoyl dehydrogenase: lpda (BUMPW106_CDS00388).
- Anthraniloyl-CoA <=> 2-Methylquinolin-4-ol. Anthraniloyl-CoA + 2 Malonyl-CoA <=> 2-Methylquinolin-4-ol + 3 CO2 + 3 CoA (R12049, EC 2.3.1.-). Catalysed by acyl carrier protein: acpp (BUMPW106_CDS00244).
- Indoleglycerol phosphate <=> Indole. Indoleglycerol phosphate <=> Indole + D-Glyceraldehyde 3-phosphate (R02340, EC 4.2.1.20). Catalysed by tryptophan synthase alpha chain: trpa; tryptophan synthase beta chain: trpb.
- L-Methionine <=> S-Adenosyl-L-methionine. Orthophosphate + Diphosphate + S-Adenosyl-L-methionine <=> ATP + L-Methionine + H2O (R00177, EC 2.5.1.6). Catalysed by S-adenosylmethionine synthetase: metk (BUMPW106_CDS00191).
- 3-Methyl-2-oxobutanoic acid <=> 2-Dehydropantoate. 5,10-Methylenetetrahydrofolate + 3-Methyl-2-oxobutanoic acid + H2O <=> Tetrahydrofolate + 2-Dehydropantoate (R01226, EC 2.1.2.11). Catalysed by 3-methyl-2-oxobutanoate hydroxymethyltransferase: panb (BUMPW106_CDS00398).
- (R)-Pantoate + beta-Alanine <=> Pantothenate. ATP + (R)-Pantoate + beta-Alanine <=> AMP + Diphosphate + Pantothenate (R02473, EC 6.3.2.1). Catalysed by pantoate--beta-alanine ligase: panc (BUMPW106_CDS00399).
- Chorismate <=> Prephenate (R01715, EC 5.4.99.5). Catalysed by chorismate mutase / prephenate dehydratase: phea (BUMPW106_CDS00205).
- Prephenate <=> Phenylpyruvate. Prephenate <=> Phenylpyruvate + H2O + CO2 (R01373, EC 4.2.1.51). Catalysed by chorismate mutase / prephenate dehydratase: phea.
- Phenylpyruvate <=> L-Phenylalanine. L-Phenylalanine + 2-Oxoglutarate <=> Phenylpyruvate + L-Glutamate (R00694, EC 2.6.1.9). Catalysed by histidinol-phosphate aminotransferase: hisc.
- L-Arogenate <=> L-Phenylalanine. L-Arogenate <=> L-Phenylalanine + H2O + CO2 (R00691, EC 4.2.1.51). Catalysed by chorismate mutase / prephenate dehydratase: phea.
- L-Glutamate + L-Cysteine => gamma-L-Glutamyl-L-cysteine. ATP + L-Glutamate + L-Cysteine <=> ADP + Orthophosphate + gamma-L-Glutamyl-L-cysteine (R00894, EC 6.3.2.2). Catalysed by glutamate---cysteine ligase: gsha (BUMPW106_CDS00192).
- trans,trans-Farnesyl diphosphate <=> di-trans,poly-cis-Undecaprenyl diphosphate. trans,trans-Farnesyl diphosphate + 8 Isopentenyl diphosphate <=> di-trans,poly-cis-Undecaprenyl diphosphate + 8 Diphosphate (R06447, EC 2.5.1.31). Catalysed by undecaprenyl diphosphate synthase: upps (BUMPW106_CDS00358).
- Acyl-carrier protein + Malonyl-CoA <=> Malonyl-[acyl-carrier protein]. Malonyl-CoA + Acyl-carrier protein <=> CoA + Malonyl-[acyl-carrier protein] (R01626, EC 2.3.1.39). Catalysed by [acyl-carrier-protein] S-malonyltransferase: fabd (BUMPW106_CDS00246).
- Malonyl-CoA <=> Dodecanoyl-[acyl-carrier protein]. Malonyl-CoA + Acetyl-CoA <=> Dodecanoyl-[acyl-carrier protein] (R11671). Catalysed by 3-oxoacyl-[acyl-carrier protein] reductase: fabg (BUMPW106_CDS00245); enoyl-[acyl-carrier protein] reductase I: fabi (BUMPW106_CDS00331); [acyl-carrier-protein] S-malonyltransferase: fabd.
- Pyruvate <=> Phosphoenolpyruvate. ATP + Pyruvate <=> ADP + Phosphoenolpyruvate (R00200, EC 2.7.1.40). Catalysed by pyruvate kinase: pyka (BUMPW106_CDS00273).
- Pyruvate <=> Acetyl-CoA. Pyruvate + CoA + NAD+ <=> Acetyl-CoA + CO2 + NADH + H+ (R00209, EC 1.2.1.104). Catalysed by pyruvate dehydrogenase E1 component: acee (BUMPW106_CDS00390); dihydrolipoyl dehydrogenase: lpda; pyruvate dehydrogenase E2 component (dihydrolipoyllysine-residue acetyltransferase): acef (BUMPW106_CDS00389).
- L-Tyrosine <=> 3-(4-Hydroxyphenyl)pyruvate. L-Tyrosine + 2-Oxoglutarate <=> 3-(4-Hydroxyphenyl)pyruvate + L-Glutamate (R00734, EC 2.6.1.9). Catalysed by histidinol-phosphate aminotransferase: hisc.
- Dimethylallyl diphosphate <=> tRNA containing 6-isopentenyladenosine. Dimethylallyl diphosphate + tRNA adenine <=> Diphosphate + tRNA containing 6-isopentenyladenosine (R01122, EC 2.5.1.75). Catalysed by tRNA dimethylallyltransferase: miaa (BUMPW106_CDS00036).
- Dimethylallyl diphosphate <=> 1-Hydroxy-2-methyl-2-butenyl 4-diphosphate. Dimethylallyl diphosphate + 2 Oxidized ferredoxin + H2O <=> 1-Hydroxy-2-methyl-2-butenyl 4-diphosphate + 2 Reduced ferredoxin + 2 H+ (R08210, EC 1.17.7.4). Catalysed by 4-hydroxy-3-methylbut-2-en-1-yl diphosphate reductase: isph.
- 2-Oxoglutarate <=> Succinyl-CoA. 2-Oxoglutarate + CoA + NAD+ <=> Succinyl-CoA + CO2 + NADH + H+ (R08549, EC 1.2.1.105). Catalysed by 2-oxoglutarate dehydrogenase E1 component: suca (BUMPW106_CDS00294); dihydrolipoyl dehydrogenase: lpda; 2-oxoglutarate dehydrogenase E2 component (dihydrolipoamide succinyltransferase): sucb (BUMPW106_CDS00293).
- L-Glutamate <=> N-Acetyl-L-glutamate. Acetyl-CoA + L-Glutamate <=> CoA + N-Acetyl-L-glutamate (R00259, EC 2.3.1.1). Catalysed by amino-acid N-acetyltransferase: arga (BUMPW106_CDS00143).
- N-Acetyl-L-glutamate <=> N-Acetyl-L-glutamate 5-phosphate. ATP + N-Acetyl-L-glutamate <=> ADP + N-Acetyl-L-glutamate 5-phosphate (R02649, EC 2.7.2.8). Catalysed by acetylglutamate kinase: argb (BUMPW106_CDS00541).
- Heme <=> Heme O. Heme + H2O + trans,trans-Farnesyl diphosphate <=> Heme O + Diphosphate (R07411, EC 2.5.1.141). Catalysed by heme o synthase: cyoe (BUMPW106_CDS00132).
- 3-Phospho-D-glycerate <=> 3-Phospho-D-glyceroyl phosphate. ATP + 3-Phospho-D-glycerate <=> ADP + 3-Phospho-D-glyceroyl phosphate (R01512, EC 2.7.2.3). Catalysed by phosphoglycerate kinase: pgk (BUMPW106_CDS00149).
- O-Phospho-L-serine <=> 3-Phosphonooxypyruvate. O-Phospho-L-serine + 2-Oxoglutarate <=> 3-Phosphonooxypyruvate + L-Glutamate (R04173, EC 2.6.1.52). Catalysed by phosphoserine aminotransferase: serc (BUMPW106_CDS00283).
- 2-(2'-Methylthio)ethylmalic acid <=> 3-(2'-Methylthio)ethylmalic acid (R08620, EC 4.2.1.170). Catalysed by 3-isopropylmalate/(R)-2-methylmalate dehydratase large subunit: leuC.
- L-Homocysteine <=> L-Methionine. 5-Methyltetrahydropteroyltri-L-glutamate + L-Homocysteine <=> Tetrahydropteroyltri-L-glutamate + L-Methionine (R04405, EC 2.1.1.14). Catalysed by 5-methyltetrahydropteroyltriglutamate--homocysteine methyltransferase: mete (BUMPW106_CDS00556).
- 2-Phospho-D-glycerate <=> Phosphoenolpyruvate. 2-Phospho-D-glycerate <=> Phosphoenolpyruvate + H2O (R00658, EC 4.2.1.11). Catalysed by enolase 1/2/3: eno (BUMPW106_CDS00184).
- 2-Phospho-D-glycerate <=> 3-Phospho-D-glycerate (R01518, EC 5.4.2.11). Catalysed by 2,3-bisphosphoglycerate-dependent phosphoglycerate mutase: gpma (BUMPW106_CDS00292).
- Ammonia <=> L-Glutamine. L-Glutamine + H2O <=> L-Glutamate + Ammonia (R00256, EC 6.3.5.5). Catalysed by carbamoyl-phosphate synthase large subunit: carb; carbamoyl-phosphate synthase small subunit: cara.
- N-Acetyl-L-glutamate 5-semialdehyde <=> N-Acetyl-L-glutamate 5-phosphate. N-Acetyl-L-glutamate 5-semialdehyde + Orthophosphate + NADP+ <=> N-Acetyl-L-glutamate 5-phosphate + NADPH + H+ (R03443, EC 1.2.1.38). Catalysed by N-acetyl-gamma-glutamyl-phosphate reductase: argc (BUMPW106_CDS00542).
- S-Adenosylmethioninamine + Putrescine <=> Spermidine. S-Adenosylmethioninamine + Putrescine <=> 5'-Methylthioadenosine + Spermidine (R01920, EC 2.5.1.16). Catalysed by spermidine synthase: spee (BUMPW106_CDS00386).
- D-Ribulose 5-phosphate <=> D-Xylulose 5-phosphate (R01529, EC 5.1.3.1). Catalysed by ribulose-phosphate 3-epimerase: rpe (BUMPW106_CDS00066).
- D-Fructose 6-phosphate <=> D-Fructose 1,6-bisphosphate. ATP + D-Fructose 6-phosphate <=> ADP + D-Fructose 1,6-bisphosphate (R00756, EC 2.7.1.11). Catalysed by 6-phosphofructokinase 1: pfka (BUMPW106_CDS00291).
- D-Fructose 1,6-bisphosphate <=> Glycerone phosphate + D-Glyceraldehyde 3-phosphate (R01068, EC 4.1.2.13). Catalysed by fructose-bisphosphate aldolase, class II: fba (BUMPW106_CDS00148).
- D-Glyceraldehyde 3-phosphate <=> Glycerone phosphate (R01015, EC 5.3.1.1). Catalysed by triosephosphate isomerase (TIM): tpia (BUMPW106_CDS00289).
- D-Glyceraldehyde 3-phosphate <=> 3-Phospho-D-glyceroyl phosphate. D-Glyceraldehyde 3-phosphate + Orthophosphate + NAD+ <=> 3-Phospho-D-glyceroyl phosphate + NADH + H+ (R01061, EC 1.2.1.12). Catalysed by glyceraldehyde 3-phosphate dehydrogenase (phosphorylating): gapa (BUMPW106_CDS00299).
- D-Glyceraldehyde 3-phosphate + D-Fructose 6-phosphate <=> D-Erythrose 4-phosphate + D-Xylulose 5-phosphate. D-Fructose 6-phosphate + D-Glyceraldehyde 3-phosphate <=> D-Erythrose 4-phosphate + D-Xylulose 5-phosphate (R01067, EC 2.2.1.1). Catalysed by transketolase: tktb (BUMPW106_CDS00501).
- D-Glyceraldehyde 3-phosphate + Sedoheptulose 7-phosphate <=> D-Xylulose 5-phosphate + D-Ribose 5-phosphate. Sedoheptulose 7-phosphate + D-Glyceraldehyde 3-phosphate <=> D-Ribose 5-phosphate + D-Xylulose 5-phosphate (R01641, EC 2.2.1.1). Catalysed by transketolase: tktb.
- D-Ribose 5-phosphate <=> 5-Phospho-alpha-D-ribose 1-diphosphate. ATP + D-Ribose 5-phosphate <=> AMP + 5-Phospho-alpha-D-ribose 1-diphosphate (R01049, EC 2.7.6.1). Catalysed by ribose-phosphate pyrophosphokinase: prsa (BUMPW106_CDS00426).
- D-Ribose 5-phosphate <=> D-Ribulose 5-phosphate (R01056, EC 5.3.1.6). Catalysed by ribose 5-phosphate isomerase A: rpia (BUMPW106_CDS00187).
- D-Glyceraldehyde 3-phosphate + Sedoheptulose 7-phosphate <=> D-Erythrose 4-phosphate + D-Fructose 6-phosphate. Sedoheptulose 7-phosphate + D-Glyceraldehyde 3-phosphate <=> D-Erythrose 4-phosphate + D-Fructose 6-phosphate (R08575, EC 2.2.1.2). Catalysed by transaldolase: tala (BUMPW106_CDS00502).
- 2-Oxoadipate <=> Glutaryl-CoA. 2-Oxoadipate + CoA + NAD+ <=> Glutaryl-CoA + CO2 + NADH + H+ (R01933, EC 1.2.1.-). Catalysed by dihydrolipoyl dehydrogenase: lpda; 2-oxoglutarate dehydrogenase E2 component (dihydrolipoamide succinyltransferase): sucb.
- Indole <=> L-Tryptophan. L-Serine + Indole <=> L-Tryptophan + H2O (R00674, EC 4.2.1.20). Catalysed by tryptophan synthase alpha chain: trpa; tryptophan synthase beta chain: trpb.
- S-Adenosyl-L-methionine <=> S-Adenosylmethioninamine. S-Adenosyl-L-methionine + H+ <=> S-Adenosylmethioninamine + CO2 (R00178, EC 4.1.1.50). Catalysed by S-adenosylmethionine decarboxylase: sped (BUMPW106_CDS00387).
- alpha-D-Glucose 6-phosphate <=> beta-D-Glucose 6-phosphate (R02739, EC 5.3.1.9). Catalysed by glucose-6-phosphate isomerase: pgi (BUMPW106_CDS00032).
- beta-D-Glucose 6-phosphate <=> D-Glucono-1,5-lactone 6-phosphate. beta-D-Glucose 6-phosphate + NADP+ <=> D-Glucono-1,5-lactone 6-phosphate + NADPH + H+ (R02736, EC 1.1.1.363, 1.1.1.49). Catalysed by glucose-6-phosphate 1-dehydrogenase: zwf (BUMPW106_CDS00272).
- D-Glucono-1,5-lactone 6-phosphate <=> 6-Phospho-D-gluconate. D-Glucono-1,5-lactone 6-phosphate + H2O <=> 6-Phospho-D-gluconate (R02035, EC 3.1.1.31). Catalysed by 6-phosphogluconolactonase: ybhe (BUMPW106_CDS00304).
- 6-Phospho-D-gluconate <=> D-Ribulose 5-phosphate. 6-Phospho-D-gluconate + NADP+ <=> D-Ribulose 5-phosphate + CO2 + NADPH + H+ (R01528, EC 1.1.1.44). Catalysed by 6-phosphogluconate dehydrogenase: gnd (BUMPW106_CDS00488).
- 6-Phospho-D-gluconate <=> D-Ribulose 5-phosphate. 6-Phospho-D-gluconate + NAD+ <=> D-Ribulose 5-phosphate + CO2 + NADH + H+ (R10221, EC 1.1.1.343). Catalysed by 6-phosphogluconate dehydrogenase: gnd.
- beta-D-Glucose 6-phosphate <=> D-Glucono-1,5-lactone 6-phosphate. beta-D-Glucose 6-phosphate + NAD+ <=> D-Glucono-1,5-lactone 6-phosphate + NADH + H+ (R10907, EC 1.1.1.363). Catalysed by glucose-6-phosphate 1-dehydrogenase: zwf.
- alpha-D-Glucose 6-phosphate <=> beta-D-Fructose 6-phosphate (R02740, EC 5.3.1.9). Catalysed by glucose-6-phosphate isomerase: pgi.
- alpha-D-Glucose 6-phosphate <=> D-Fructose 6-phosphate (R13199, EC 5.3.1.9). Catalysed by glucose-6-phosphate isomerase: pgi.
- D-Glucose 6-phosphate <=> D-Fructose 6-phosphate (R00771, EC 5.3.1.9). Catalysed by glucose-6-phosphate isomerase: pgi.
- 1D-myo-Inositol 3-phosphate <=> myo-Inositol. 1D-myo-Inositol 3-phosphate + H2O <=> myo-Inositol + Orthophosphate (R01187, EC 3.1.3.25). Catalysed by myo-inositol-1(or 4)-monophosphatase: suhb (BUMPW106_CDS00312).
- Aminofructose 6-phosphate <=> Iminoerythrose 4-phosphate. Aminofructose 6-phosphate + D-Ribose 5-phosphate <=> Iminoerythrose 4-phosphate + Sedoheptulose 7-phosphate (R06590, EC 2.2.1.1). Catalysed by transketolase: tktb.
- AMP <=> ADP. ATP + AMP <=> 2 ADP (R00127, EC 2.7.4.3). Catalysed by adenylate kinase: adk (BUMPW106_CDS00114).
- IMP <=> 1-(5'-Phosphoribosyl)-5-formamido-4-imidazolecarboxamide. IMP + H2O <=> 1-(5'-Phosphoribosyl)-5-formamido-4-imidazolecarboxamide (R01127, EC 3.5.4.10). Catalysed by phosphoribosylaminoimidazolecarboxamide formyltransferase / IMP cyclohydrolase: purh (BUMPW106_CDS00555).
- Xanthosine 5'-phosphate <=> Xanthine. Xanthosine 5'-phosphate + Diphosphate <=> Xanthine + 5-Phospho-alpha-D-ribose 1-diphosphate (R02142, EC 2.4.2.22, 2.4.2.8). Catalysed by hypoxanthine phosphoribosyltransferase: hpt (BUMPW106_CDS00400); xanthine phosphoribosyltransferase: gpt (BUMPW106_CDS00345).
- Xanthosine <=> Xanthine. Xanthosine + Orthophosphate <=> Xanthine + alpha-D-Ribose 1-phosphate (R02297, EC 2.4.2.1). Catalysed by purine-nucleoside phosphorylase: deod (BUMPW106_CDS00063).
- L-Asparagine <=> L-Aspartate. L-Asparagine + H2O <=> L-Aspartate + Ammonia (R00485, EC 3.5.1.1). Catalysed by L-asparaginase: ansa (BUMPW106_CDS00060).
- Sulfate <=> Adenylyl sulfate. ATP + Sulfate <=> Diphosphate + Adenylyl sulfate (R00529, EC 2.7.7.4). Catalysed by sulfate adenylyltransferase subunit 1: cysn (BUMPW106_CDS00176); sulfate adenylyltransferase subunit 2: cysd (BUMPW106_CDS00175).
- N-Acetylornithine <=> L-Ornithine. N-Acetylornithine + H2O <=> Acetate + L-Ornithine (R00669, EC 3.5.1.16). Catalysed by acetylornithine deacetylase: arge (BUMPW106_CDS00543).
- Apo-[acyl-carrier protein] <=> Acyl-carrier protein. CoA + Apo-[acyl-carrier protein] <=> Adenosine 3',5'-bisphosphate + Acyl-carrier protein (R01625, EC 2.7.8.7). Catalysed by holo-[acyl-carrier protein] synthase: acps (BUMPW106_CDS00340).
- N-Acetylornithine <=> N-Acetyl-L-glutamate 5-semialdehyde. N-Acetylornithine + 2-Oxoglutarate <=> N-Acetyl-L-glutamate 5-semialdehyde + L-Glutamate (R02283, EC 2.6.1.11). Catalysed by acetylornithine/N-succinyldiaminopimelate aminotransferase: argd (BUMPW106_CDS00069).
- 1-(5'-Phosphoribosyl)-5-amino-4-(N-succinocarboxamide)-imidazole <=> 1-(5'-Phosphoribosyl)-5-amino-4-imidazolecarboxamide. 1-(5'-Phosphoribosyl)-5-amino-4-(N-succinocarboxamide)-imidazole <=> Fumarate + 1-(5'-Phosphoribosyl)-5-amino-4-imidazolecarboxamide (R04559, EC 4.3.2.2). Catalysed by adenylosuccinate lyase: purb (BUMPW106_CDS00333).
- 1-(5'-Phosphoribosyl)-5-amino-4-imidazolecarboxamide <=> 1-(5'-Phosphoribosyl)-5-formamido-4-imidazolecarboxamide. 10-Formyltetrahydrofolate + 1-(5'-Phosphoribosyl)-5-amino-4-imidazolecarboxamide <=> Tetrahydrofolate + 1-(5'-Phosphoribosyl)-5-formamido-4-imidazolecarboxamide (R04560, EC 2.1.2.3). Catalysed by phosphoribosylaminoimidazolecarboxamide formyltransferase / IMP cyclohydrolase: purh.
- Enzyme N6-(dihydrolipoyl)lysine + NAD+ <=> Enzyme N6-(lipoyl)lysine + NADH + H+ (R07618, EC 1.8.1.4). Catalysed by dihydrolipoyl dehydrogenase: lpda.

[Modules complete in this genome]
- Cysteine biosynthesis, serine => cysteine (M00021)
- Shikimate pathway, phosphoenolpyruvate + erythrose-4P => chorismate (M00022)
- Histidine biosynthesis, PRPP => histidine (M00026)
- Threonine biosynthesis, aspartate => homoserine => threonine (M00018)
- Leucine biosynthesis, 2-oxoisovalerate => 2-oxoisocaproate (M00432)

[Related pathways]
- Glycolysis / Gluconeogenesis; Citrate cycle (TCA cycle); Pentose phosphate pathway; Arginine biosynthesis; Purine metabolism; Alanine, aspartate and glutamate metabolism; Glycine, serine and threonine metabolism; Monobactam biosynthesis; Cysteine and methionine metabolism; Valine, leucine and isoleucine degradation; Valine, leucine and isoleucine biosynthesis; Lysine biosynthesis; Histidine metabolism; Phenylalanine, tyrosine and tryptophan biosynthesis; Cyanoamino acid metabolism; Starch and sucrose metabolism; Glyoxylate and dicarboxylate metabolism; Riboflavin metabolism; Pantothenate and CoA biosynthesis; Porphyrin metabolism; Terpenoid backbone biosynthesis; Biosynthesis of various plant secondary metabolites
